1952283.0 (lanl/friendlyNets): Alanine, aspartate and glutamate metabolism
Organism: Ruminococcaceae bacterium UBA1417
10 reactions and 13 genes.
The model file names no subsystems; reactions are grouped by the subsystem or pathway that their identifiers have in BiGG, VMH, KEGG or MetaCyc, so a group may be only a fragment of its pathway.

reaction | equation | compartment | EC | gene rule | PMID
L-Aspartic acid:oxygen oxidoreductase (deaminating) | O2 + H2O + L-Aspartate -> NH3 + H2O2 + Oxaloacetate | cytosol | 1.4.3.16, 1.4.3.2 | MCX7657195.1 or MCX7658632.1 | -
L-Aspartate:2-oxoglutarate aminotransferase | 2-Oxoglutarate + L-Aspartate <-> L-Glutamate + Oxaloacetate | cytosol | 2.6.1.1 | MCX7657277.1 or MCX7658034.1 | -
L-glutamine:D-fructose-6-phosphate isomerase (deaminating) | L-Glutamine + D-fructose-6-phosphate <-> L-Glutamate + D-Glucosamine phosphate | cytosol | 2.6.1.16 | MCX7657038.1 | -
L-Glutamate:ammonia ligase (ADP-forming) | ATP + NH3 + L-Glutamate -> ADP + Phosphate + L-Glutamine + H+ | cytosol | 6.3.1.2 | MCX7657724.1 | -
L-Glutamine amidohydrolase | H2O + L-Glutamine -> NH3 + L-Glutamate | cytosol | 3.5.1.2, 3.5.1.38, 6.3.5.4 | MCX7657975.1 | -
L-Glutamate:NADP+ oxidoreductase (deaminating) | H2O + NADP + L-Glutamate <-> NADPH + NH3 + 2-Oxoglutarate + H+ | cytosol | 1.4.1.3, 1.4.1.4 | MCX7657119.1 or MCX7658297.1 | -
L-Glutamate:NADP+ oxidoreductase (transaminating) | NADP + 2 L-Glutamate <-> NADPH + 2-Oxoglutarate + L-Glutamine + H+ | cytosol | 1.4.1.13 | MCX7658297.1 | -
Carbon-dioxide:ammonia ligase (ADP-forming,carbamate-phosphorylating) | H2O + 2 ATP + CO2 + NH3 -> Carbamoylphosphate + 2 ADP + Phosphate + 3 H+ | cytosol | 6.3.4.16, 6.3.4.16- | MCX7658763.1 or MCX7658764.1 | -
L-Citrulline:L-aspartate ligase (AMP-forming) | Citrulline + ATP + L-Aspartate -> PPi + AMP + 2 H+ + L-Argininosuccinate | cytosol | 6.3.4.5 | MCX7658244.1 | -
2-(Nomega-L-arginino)succinate arginine-lyase (fumarate-forming) | L-Argininosuccinate <-> L-Arginine + Fumarate | cytosol | 4.3.2.1 | MCX7658800.1 | -

Genes: MCX7657195.1, MCX7658632.1, MCX7658800.1, MCX7657038.1, MCX7657724.1, MCX7658763.1, MCX7658764.1, MCX7657975.1, MCX7657119.1, MCX7658297.1, MCX7657277.1, MCX7658034.1, MCX7658244.1